Pathway: Biosynthesis of secondary metabolites - Cupriavidus sp. ISTL7 (part 2 of 2)
KEGG pathway cupr01110
Organism: Cupriavidus sp. ISTL7 (Prokaryotes > Bacteria > Betaproteobacteria > Cupriavidus)
Genes are placed on KEGG's reference pathway by orthology. The organism may not use every step.
Only part of this genome's gene assignments is listed here.

## Further reactions
  1-(2-Carboxyphenylamino)-1-deoxy-D-ribulose 5-phosphate <=> Indoleglycerol phosphate. 1-(2-Carboxyphenylamino)-1-deoxy-D-ribulose 5-phosphate <=> Indoleglycerol phosphate + CO2 + H2O (R03508, EC 4.1.1.48). Catalysed by indole-3-glycerol phosphate synthase: trpC (IC580_12865).
  Indoleglycerol phosphate <=> L-Tryptophan. L-Serine + Indoleglycerol phosphate <=> L-Tryptophan + D-Glyceraldehyde 3-phosphate + H2O (R02722, EC 4.2.1.20). Catalysed by tryptophan synthase alpha chain: IC580_09890; tryptophan synthase beta chain: trpB.
  3-Methyl-2-oxobutanoic acid <=> 2-Dehydropantoate. 5,10-Methylenetetrahydrofolate + 3-Methyl-2-oxobutanoic acid + H2O <=> Tetrahydrofolate + 2-Dehydropantoate (R01226, EC 2.1.2.11). Catalysed by 3-methyl-2-oxobutanoate hydroxymethyltransferase: panB (IC580_11885).
  L-Aspartate <=> beta-Alanine. L-Aspartate <=> beta-Alanine + CO2 (R00489, EC 4.1.1.11). Catalysed by aspartate 1-decarboxylase: IC580_12120.
  L-Arogenate <=> L-Phenylalanine. L-Arogenate <=> L-Phenylalanine + H2O + CO2 (R00691, EC 4.2.1.51). Catalysed by chorismate mutase / prephenate dehydratase: pheA.
  L-Glutamate + L-Cysteine => gamma-L-Glutamyl-L-cysteine. ATP + L-Glutamate + L-Cysteine <=> ADP + Orthophosphate + gamma-L-Glutamyl-L-cysteine (R00894, EC 6.3.2.2). Catalysed by glutamate---cysteine ligase: gshA (IC580_01355).
  L-Histidine => Hercynine. L-Histidine + 3 S-Adenosyl-L-methionine + H+ <=> Hercynine + 3 S-Adenosyl-L-homocysteine (R01169, EC 2.1.1.44). Catalysed by L-histidine Nalpha-methyltransferase: egtD (IC580_10085).
  trans,trans-Farnesyl diphosphate <=> all-trans-Octaprenyl diphosphate. trans,trans-Farnesyl diphosphate + 5 Isopentenyl diphosphate <=> all-trans-Octaprenyl diphosphate + 5 Diphosphate (R09248, EC 2.5.1.90). Catalysed by octaprenyl-diphosphate synthase: ispB (IC580_12525).
  Acyl-carrier protein + Malonyl-CoA <=> Malonyl-[acyl-carrier protein]. Malonyl-CoA + Acyl-carrier protein <=> CoA + Malonyl-[acyl-carrier protein] (R01626, EC 2.3.1.39). Catalysed by [acyl-carrier-protein] S-malonyltransferase: fabD (IC580_09720).
  Acetyl-CoA <=> Malonyl-CoA. ATP + Acetyl-CoA + HCO3- <=> ADP + Orthophosphate + Malonyl-CoA (R00742, EC 6.4.1.2). Catalysed by acetyl-CoA carboxylase carboxyl transferase subunit alpha: IC580_05235; acetyl-CoA carboxylase carboxyl transferase subunit beta: IC580_09885; acetyl-CoA carboxylase biotin carboxyl carrier protein: IC580_00855, IC580_12330.
  Acetaldehyde <=> Acetate. Acetaldehyde + NAD+ + H2O <=> Acetate + NADH + H+ (R00710, EC 1.2.1.3). Catalysed by aldehyde dehydrogenase (NAD+): IC580_06440, IC580_10430.
  Acetate <=> Acetyl-CoA. ATP + Acetate + CoA <=> AMP + Diphosphate + Acetyl-CoA (R00235, EC 6.2.1.1). Catalysed by acetyl-CoA synthetase: acs (IC580_09530).
  Malonyl-CoA <=> Dodecanoyl-[acyl-carrier protein]. Malonyl-CoA + Acetyl-CoA <=> Dodecanoyl-[acyl-carrier protein] (R11671). Catalysed by 3-oxoacyl-[acyl-carrier protein] reductase: IC580_03895, fabG (IC580_12295), fabG (IC580_21260); enoyl-[acyl-carrier protein] reductase I: fabI (IC580_09105); [acyl-carrier-protein] S-malonyltransferase: fabD.
  4-Hydroxybenzoyl-CoA <=> 4-Hydroxybenzoate. 4-Hydroxybenzoyl-CoA + H2O <=> 4-Hydroxybenzoate + CoA (R01301, EC 3.1.2.23). Catalysed by 4-hydroxybenzoyl-CoA thioesterase: IC580_09245.
  Pyruvate <=> Phosphoenolpyruvate. ATP + Pyruvate + H2O <=> AMP + Phosphoenolpyruvate + Orthophosphate (R00199, EC 2.7.9.2). Catalysed by pyruvate, water dikinase: ppsA (IC580_06130).
  Pyruvate <=> Phosphoenolpyruvate. ATP + Pyruvate <=> ADP + Phosphoenolpyruvate (R00200, EC 2.7.1.40). Catalysed by pyruvate kinase: pyk (IC580_11055).
  Pyruvate <=> Acetyl-CoA. Pyruvate + CoA + NAD+ <=> Acetyl-CoA + CO2 + NADH + H+ (R00209, EC 1.2.1.104). Catalysed by pyruvate dehydrogenase E1 component: aceE (IC580_08415).
  Dimethylallyl diphosphate <=> tRNA containing 6-isopentenyladenosine. Dimethylallyl diphosphate + tRNA adenine <=> Diphosphate + tRNA containing 6-isopentenyladenosine (R01122, EC 2.5.1.75). Catalysed by tRNA dimethylallyltransferase: miaA (IC580_11840).
  Dimethylallyl diphosphate <=> 1-Hydroxy-2-methyl-2-butenyl 4-diphosphate. Dimethylallyl diphosphate + 2 Oxidized ferredoxin + H2O <=> 1-Hydroxy-2-methyl-2-butenyl 4-diphosphate + 2 Reduced ferredoxin + 2 H+ (R08210, EC 1.17.7.4). Catalysed by 4-hydroxy-3-methylbut-2-en-1-yl diphosphate reductase: ispH.
  Menaquinone <=> Menaquinol. Menaquinone + H+ + NADH <=> Menaquinol + NAD+ (R02964, EC 1.6.5.2). Catalysed by NAD(P)H dehydrogenase (quinone): wrbA (IC580_05305).
  Phylloquinol <=> Phylloquinone. Phylloquinone + NADH + H+ <=> Phylloquinol + NAD+ (R03816, EC 1.6.5.2). Catalysed by NAD(P)H dehydrogenase (quinone): wrbA.
  L-Glutamate <=> 2-Oxoglutarate. 2 L-Glutamate + NADP+ <=> L-Glutamine + 2-Oxoglutarate + NADPH + H+ (R00114, EC 1.4.1.13). Catalysed by glutamate synthase (NADPH) small chain: IC580_13320.
  L-Glutamate <=> N-Acetyl-L-glutamate. Acetyl-CoA + L-Glutamate <=> CoA + N-Acetyl-L-glutamate (R00259, EC 2.3.1.1). Catalysed by amino-acid N-acetyltransferase: argA (IC580_08770).
  N-Acetyl-L-glutamate <=> N-Acetyl-L-glutamate 5-phosphate. ATP + N-Acetyl-L-glutamate <=> ADP + N-Acetyl-L-glutamate 5-phosphate (R02649, EC 2.7.2.8). Catalysed by acetylglutamate kinase: argB (IC580_00680).
  3-Phospho-D-glycerate <=> 3-Phosphonooxypyruvate. 3-Phospho-D-glycerate + NAD+ <=> 3-Phosphonooxypyruvate + NADH + H+ (R01513, EC 1.1.1.95). Catalysed by D-3-phosphoglycerate dehydrogenase / 2-oxoglutarate reductase: serA (IC580_17865).
  L-Serine <=> Pyruvate. L-Serine <=> Pyruvate + Ammonia (R00220, EC 4.3.1.17). Catalysed by L-serine dehydratase: IC580_14310.
  L-Serine <=> O-Phospho-L-serine. O-Phospho-L-serine + H2O <=> L-Serine + Orthophosphate (R00582, EC 3.1.3.3). Catalysed by phosphoserine phosphatase: serB (IC580_08145).
  O-Phospho-L-serine <=> 3-Phosphonooxypyruvate. O-Phospho-L-serine + 2-Oxoglutarate <=> 3-Phosphonooxypyruvate + L-Glutamate (R04173, EC 2.6.1.52). Catalysed by phosphoserine aminotransferase: serC (IC580_03585).
  L-Cystathionine <=> L-Homocysteine. L-Cystathionine + H2O <=> L-Homocysteine + Ammonia + Pyruvate (R01286, EC 4.4.1.13). Catalysed by cysteine-S-conjugate beta-lyase: metC (IC580_07585).
  L-Homocysteine <=> L-Methionine. 5-Methyltetrahydropteroyltri-L-glutamate + L-Homocysteine <=> Tetrahydropteroyltri-L-glutamate + L-Methionine (R04405, EC 2.1.1.14). Catalysed by 5-methyltetrahydropteroyltriglutamate--homocysteine methyltransferase: metE (IC580_20970).
  2-Phospho-D-glycerate <=> Phosphoenolpyruvate. 2-Phospho-D-glycerate <=> Phosphoenolpyruvate + H2O (R00658, EC 4.2.1.11). Catalysed by enolase 1/2/3: eno (IC580_05080).
  2-Phospho-D-glycerate <=> 3-Phospho-D-glycerate (R01518, EC 5.4.2.11). Catalysed by 2,3-bisphosphoglycerate-dependent phosphoglycerate mutase: gpmA (IC580_01410).
  Ammonia <=> L-Glutamine. L-Glutamine + H2O <=> L-Glutamate + Ammonia (R00256, EC 6.3.5.5). Catalysed by carbamoyl-phosphate synthase large subunit: carB; carbamoyl-phosphate synthase small subunit: carA.
  L-Proline <=> (S)-1-Pyrroline-5-carboxylate. L-Proline + Quinone <=> (S)-1-Pyrroline-5-carboxylate + Hydroquinone (R01253, EC 1.5.5.2). Catalysed by RHH-type transcriptional regulator, proline utilization regulon repressor / proline dehydrogenase / delta 1-pyrroline-5-carboxylate dehydrogenase: putA (IC580_14345).
  ATP + Glycerol <=> ADP + sn-Glycerol 3-phosphate (R00847, EC 2.7.1.30). Catalysed by glycerol kinase: glpK (IC580_09365).
  Links D-Glyceraldehyde and D-Glycerate. D-Glyceraldehyde + NAD+ + H2O <=> D-Glycerate + NADH + H+ (R01752, EC 1.2.1.3). Catalysed by aldehyde dehydrogenase (NAD+): IC580_06440, IC580_10430.
  CDP-diacylglycerol <=> Phosphatidylserine. CDP-diacylglycerol + L-Serine <=> CMP + Phosphatidylserine (R01800, EC 2.7.8.8). Catalysed by CDP-diacylglycerol---serine O-phosphatidyltransferase: pssA (IC580_04430).
  Phosphatidylcholine <=> 1,2-Diacyl-sn-glycerol. Phosphatidylcholine + H2O <=> 1,2-Diacyl-sn-glycerol + Choline phosphate (R01312, EC 3.1.4.3). Catalysed by phospholipase C: IC580_19875.
  Phosphatidylethanolamine <=> 1,2-Diacyl-sn-glycerol. Phosphatidylethanolamine + H2O <=> 1,2-Diacyl-sn-glycerol + Ethanolamine phosphate (R02052, EC 3.1.4.3). Catalysed by phospholipase C: IC580_19875.
  ADP <=> ATP. ATP + NDP <=> ADP + Nucleoside triphosphate (R00331, EC 2.7.4.6). Catalysed by nucleoside-diphosphate kinase: ndk (IC580_08895).
  sn-Glycerol 3-phosphate <=> 1-Acyl-sn-glycerol 3-phosphate. Acyl phosphate + sn-Glycerol 3-phosphate <=> 1-Acyl-sn-glycerol 3-phosphate + Orthophosphate (R12241, EC 2.3.1.275). Catalysed by acyl phosphate:glycerol-3-phosphate acyltransferase: plsY (IC580_10940).
  D-Ribulose 5-phosphate <=> D-Xylulose 5-phosphate (R01529, EC 5.1.3.1). Catalysed by ribulose-phosphate 3-epimerase: rpe (IC580_12820).
  2-Polyprenyl-6-methoxy-1,4-benzoquinone <=> 2-Polyprenyl-3-methyl-6-methoxy-1,4-benzoquinone. 2-Polyprenyl-6-methoxy-1,4-benzoquinone + S-Adenosyl-L-methionine <=> 2-Polyprenyl-3-methyl-6-methoxy-1,4-benzoquinone + S-Adenosyl-L-homocysteine (R08774). Catalysed by demethylmenaquinone methyltransferase / 2-methoxy-6-polyprenyl-1,4-benzoquinol methylase: ubiE.
  D-Fructose 1,6-bisphosphate <=> Glycerone phosphate + D-Glyceraldehyde 3-phosphate (R01068, EC 4.1.2.13). Catalysed by fructose-bisphosphate aldolase, class II: IC580_11050.
  D-Glyceraldehyde 3-phosphate <=> Glycerone phosphate (R01015, EC 5.3.1.1). Catalysed by triosephosphate isomerase (TIM): IC580_04480.
  D-Glyceraldehyde 3-phosphate <=> 3-Phospho-D-glyceroyl phosphate. D-Glyceraldehyde 3-phosphate + Orthophosphate + NAD+ <=> 3-Phospho-D-glyceroyl phosphate + NADH + H+ (R01061, EC 1.2.1.12). Catalysed by glyceraldehyde 3-phosphate dehydrogenase (phosphorylating): gap (IC580_12200).
  D-Glyceraldehyde 3-phosphate + D-Fructose 6-phosphate <=> D-Erythrose 4-phosphate + D-Xylulose 5-phosphate. D-Fructose 6-phosphate + D-Glyceraldehyde 3-phosphate <=> D-Erythrose 4-phosphate + D-Xylulose 5-phosphate (R01067, EC 2.2.1.1). Catalysed by transketolase: tkt (IC580_12205).
  D-Glyceraldehyde 3-phosphate + Sedoheptulose 7-phosphate <=> D-Xylulose 5-phosphate + D-Ribose 5-phosphate. Sedoheptulose 7-phosphate + D-Glyceraldehyde 3-phosphate <=> D-Ribose 5-phosphate + D-Xylulose 5-phosphate (R01641, EC 2.2.1.1). Catalysed by transketolase: tkt.
  D-Ribose 5-phosphate <=> D-Ribulose 5-phosphate (R01056, EC 5.3.1.6). Catalysed by ribose 5-phosphate isomerase A: rpiA (IC580_08780).
  D-Glyceraldehyde 3-phosphate + Sedoheptulose 7-phosphate <=> D-Erythrose 4-phosphate + D-Fructose 6-phosphate. Sedoheptulose 7-phosphate + D-Glyceraldehyde 3-phosphate <=> D-Erythrose 4-phosphate + D-Fructose 6-phosphate (R08575, EC 2.2.1.2). Catalysed by transaldolase: tal (IC580_08785).
  D-Fructose 6-phosphate <=> D-Fructose 1,6-bisphosphate. D-Fructose 1,6-bisphosphate + H2O <=> D-Fructose 6-phosphate + Orthophosphate (R00762, EC 3.1.3.11). Catalysed by fructose-1,6-bisphosphatase I: IC580_04230.
  Indole <=> L-Tryptophan. L-Serine + Indole <=> L-Tryptophan + H2O (R00674, EC 4.2.1.20). Catalysed by tryptophan synthase alpha chain: IC580_09890; tryptophan synthase beta chain: trpB.
  L-Arginine <=> Urea + L-Ornithine. L-Arginine + H2O <=> L-Ornithine + Urea (R00551, EC 3.5.3.1). Catalysed by arginase: rocF (IC580_02255).
  Urea-1-carboxylate <=> CO2. Urea-1-carboxylate + H2O <=> 2 CO2 + 2 Ammonia (R00005, EC 3.5.1.54). Catalysed by allophanate hydrolase: atzF (IC580_20275).
  L-Arginine <=> Agmatine. L-Arginine <=> Agmatine + CO2 (R00566, EC 4.1.1.19). Catalysed by arginine decarboxylase: IC580_02535.
  Isocitrate <=> Oxalosuccinate. Isocitrate + NADP+ <=> Oxalosuccinate + NADPH + H+ (R01899, EC 1.1.1.42). Catalysed by isocitrate dehydrogenase: icd (IC580_11765).
  Oxalosuccinate <=> 2-Oxoglutarate. Oxalosuccinate <=> 2-Oxoglutarate + CO2 (R00268, EC 1.1.1.42). Catalysed by isocitrate dehydrogenase: icd.
  (S)-Malate <=> Fumarate. (S)-Malate <=> Fumarate + H2O (R01082, EC 4.2.1.2). Catalysed by fumarate hydratase, class I: IC580_09545; fumarate hydratase, class II: IC580_22665, fumC (IC580_23525).
  D-Glucose 1-phosphate <=> alpha-D-Glucose 6-phosphate (R00959, EC 5.4.2.2). Catalysed by phosphomannomutase / phosphoglucomutase: IC580_02780.
  beta-D-Glucose 6-phosphate <=> D-Glucono-1,5-lactone 6-phosphate. beta-D-Glucose 6-phosphate + NADP+ <=> D-Glucono-1,5-lactone 6-phosphate + NADPH + H+ (R02736, EC 1.1.1.363, 1.1.1.49). Catalysed by glucose-6-phosphate 1-dehydrogenase: zwf (IC580_23565).
  D-Glucono-1,5-lactone 6-phosphate <=> 6-Phospho-D-gluconate. D-Glucono-1,5-lactone 6-phosphate + H2O <=> 6-Phospho-D-gluconate (R02035, EC 3.1.1.31). Catalysed by 6-phosphogluconolactonase: pgl (IC580_23560).
  beta-D-Glucose 6-phosphate <=> D-Glucono-1,5-lactone 6-phosphate. beta-D-Glucose 6-phosphate + NAD+ <=> D-Glucono-1,5-lactone 6-phosphate + NADH + H+ (R10907, EC 1.1.1.363). Catalysed by glucose-6-phosphate 1-dehydrogenase: zwf.
  D-Glucose 1-phosphate <=> D-Glucose 6-phosphate (R08639, EC 5.4.2.2). Catalysed by phosphomannomutase / phosphoglucomutase: IC580_02780.
  1D-myo-Inositol 3-phosphate <=> myo-Inositol. 1D-myo-Inositol 3-phosphate + H2O <=> myo-Inositol + Orthophosphate (R01187, EC 3.1.3.25). Catalysed by myo-inositol-1(or 4)-monophosphatase: IC580_05190.
  Starch <=> D-Glucose 1-phosphate. Starch + Orthophosphate <=> Amylose + D-Glucose 1-phosphate (R02111, EC 2.4.1.1). Catalysed by 4-alpha-glucanotransferase: malQ (IC580_21905).
  Starch <=> Maltose + Dextrin. Starch <=> Dextrin + Maltose (R02112, EC 3.2.1.1). Catalysed by maltose alpha-D-glucosyltransferase / alpha-amylase: IC580_10605.
  Maltodextrin <=> Maltose. Maltodextrin + H2O <=> Maltose (R11262, EC 3.2.1.1). Catalysed by maltose alpha-D-glucosyltransferase / alpha-amylase: IC580_10605.
  L-Homoserine <=> O-Succinyl-L-homoserine. Succinyl-CoA + L-Homoserine <=> CoA + O-Succinyl-L-homoserine (R01777, EC 2.3.1.46). Catalysed by homoserine O-acetyltransferase/O-succinyltransferase: IC580_00695, IC580_04210.
  Succinate <=> Succinyl-CoA. ATP + Succinate + CoA <=> ADP + Orthophosphate + Succinyl-CoA (R00405, EC 6.2.1.5). Catalysed by succinyl-CoA synthetase alpha subunit: sucD (IC580_11165), sucD (IC580_21410); succinyl-CoA synthetase beta subunit: sucC (IC580_11170), sucC (IC580_21405).
  Succinate <=> Fumarate. Quinone + Succinate <=> Hydroquinone + Fumarate (R02164, EC 1.3.5.1). Catalysed by succinate dehydrogenase flavoprotein subunit: IC580_09960; succinate dehydrogenase iron-sulfur subunit: IC580_09955; succinate dehydrogenase cytochrome b subunit: sdhC (IC580_09970); succinate dehydrogenase membrane anchor subunit: sdhD (IC580_09965).
  L-Threonine <=> Glycine. L-Threonine <=> Glycine + Acetaldehyde (R00751, EC 4.1.2.48). Catalysed by threonine aldolase: IC580_10380.
  Penicillin <=> 6-Aminopenicillanate. Penicillin + H2O <=> Carboxylate + 6-Aminopenicillanate (R02170, EC 3.5.1.11). Catalysed by penicillin G amidase: IC580_20385.
  Aminofructose 6-phosphate <=> Iminoerythrose 4-phosphate. Aminofructose 6-phosphate + D-Ribose 5-phosphate <=> Iminoerythrose 4-phosphate + Sedoheptulose 7-phosphate (R06590, EC 2.2.1.1). Catalysed by transketolase: tkt.
  AMP <=> ADP. ATP + AMP <=> 2 ADP (R00127, EC 2.7.4.3). Catalysed by adenylate kinase: adk (IC580_10865).
  IMP <=> 1-(5'-Phosphoribosyl)-5-formamido-4-imidazolecarboxamide. IMP + H2O <=> 1-(5'-Phosphoribosyl)-5-formamido-4-imidazolecarboxamide (R01127, EC 3.5.4.10). Catalysed by phosphoribosylaminoimidazolecarboxamide formyltransferase / IMP cyclohydrolase: purH (IC580_11365).
  Xanthosine 5'-phosphate <=> Xanthosine. Xanthosine 5'-phosphate + H2O <=> Xanthosine + Orthophosphate (R02719, EC 3.1.3.5). Catalysed by 5'/3'-nucleotidase: surE (IC580_08935).
  L-Asparagine <=> L-Aspartate. L-Asparagine + H2O <=> L-Aspartate + Ammonia (R00485, EC 3.5.1.1). Catalysed by L-asparaginase / beta-aspartyl-peptidase: IC580_18735.
  Sulfate <=> Adenylyl sulfate. ATP + Sulfate <=> Diphosphate + Adenylyl sulfate (R00529, EC 2.7.7.4). Catalysed by sulfate adenylyltransferase subunit 1: IC580_11400; sulfate adenylyltransferase subunit 2: cysD (IC580_11405).
  N-Acetylornithine <=> L-Ornithine. N-Acetylornithine + H2O <=> Acetate + L-Ornithine (R00669, EC 3.5.1.16). Catalysed by acetylornithine deacetylase: argE (IC580_08130).
  Butanoyl-CoA <=> Crotonoyl-CoA. Butanoyl-CoA + FAD <=> FADH2 + Crotonoyl-CoA (R01175, EC 1.3.8.7). Catalysed by acyl-CoA dehydrogenase: IC580_05260.
  Phenyllactate <=> Phenylpyruvate. Phenyllactate + NAD+ <=> Phenylpyruvate + NADH + H+ (R01370, EC 1.1.1.237). Catalysed by hydroxycarboxylate dehydrogenase B: IC580_18455.
  Phenyllactate <=> Phenylpyruvate. Phenyllactate + NADP+ <=> Phenylpyruvate + NADPH + H+ (R01371, EC 1.1.1.237). Catalysed by hydroxycarboxylate dehydrogenase B: IC580_18455.
  N-Acetylornithine <=> N-Acetyl-L-glutamate 5-semialdehyde. N-Acetylornithine + 2-Oxoglutarate <=> N-Acetyl-L-glutamate 5-semialdehyde + L-Glutamate (R02283, EC 2.6.1.11). Catalysed by acetylornithine/N-succinyldiaminopimelate aminotransferase: IC580_11610.
  (S)-2-Methylbutanoyl-CoA <=> 2-Methylbut-2-enoyl-CoA. (S)-2-Methylbutanoyl-CoA + Acceptor <=> 2-Methylbut-2-enoyl-CoA + Reduced acceptor (R03172, EC 1.3.8.7). Catalysed by acyl-CoA dehydrogenase: IC580_05260.
  (R)-3-(4-Hydroxyphenyl)lactate <=> 3-(4-Hydroxyphenyl)pyruvate. (R)-3-(4-Hydroxyphenyl)lactate + NAD+ <=> 3-(4-Hydroxyphenyl)pyruvate + NADH + H+ (R03337, EC 1.1.1.237). Catalysed by hydroxycarboxylate dehydrogenase B: IC580_18455.
  (R)-3-(4-Hydroxyphenyl)lactate <=> 3-(4-Hydroxyphenyl)pyruvate. (R)-3-(4-Hydroxyphenyl)lactate + NADP+ <=> 3-(4-Hydroxyphenyl)pyruvate + NADPH + H+ (R03339, EC 1.1.1.237). Catalysed by hydroxycarboxylate dehydrogenase B: IC580_18455.
  5-Phosphoribosylamine <=> 5'-Phosphoribosylglycinamide. ATP + 5-Phosphoribosylamine + Glycine <=> ADP + Orthophosphate + 5'-Phosphoribosylglycinamide (R04144, EC 6.3.4.13). Catalysed by phosphoribosylamine---glycine ligase: purD (IC580_03870).
  5'-Phosphoribosyl-N-formylglycinamide <=> 2-(Formamido)-N1-(5'-phosphoribosyl)acetamidine. ATP + 5'-Phosphoribosyl-N-formylglycinamide + L-Glutamine + H2O <=> ADP + Orthophosphate + 2-(Formamido)-N1-(5'-phosphoribosyl)acetamidine + L-Glutamate (R04463, EC 6.3.5.3). Catalysed by phosphoribosylformylglycinamidine synthase: purL (IC580_07925).
  2-(Formamido)-N1-(5'-phosphoribosyl)acetamidine <=> Aminoimidazole ribotide. ATP + 2-(Formamido)-N1-(5'-phosphoribosyl)acetamidine <=> ADP + Orthophosphate + Aminoimidazole ribotide (R04208, EC 6.3.3.1). Catalysed by phosphoribosylformylglycinamidine cyclo-ligase: purM (IC580_11850).
  5-Carboxyamino-1-(5-phospho-D-ribosyl)imidazole <=> 1-(5-Phospho-D-ribosyl)-5-amino-4-imidazolecarboxylate (R07405, EC 5.4.99.18). Catalysed by 5-(carboxyamino)imidazole ribonucleotide mutase: purE (IC580_11040).
  1-(5'-Phosphoribosyl)-5-amino-4-(N-succinocarboxamide)-imidazole <=> 1-(5'-Phosphoribosyl)-5-amino-4-imidazolecarboxamide. 1-(5'-Phosphoribosyl)-5-amino-4-(N-succinocarboxamide)-imidazole <=> Fumarate + 1-(5'-Phosphoribosyl)-5-amino-4-imidazolecarboxamide (R04559, EC 4.3.2.2). Catalysed by adenylosuccinate lyase: purB (IC580_12090).
  1-(5'-Phosphoribosyl)-5-amino-4-imidazolecarboxamide <=> 1-(5'-Phosphoribosyl)-5-formamido-4-imidazolecarboxamide. 10-Formyltetrahydrofolate + 1-(5'-Phosphoribosyl)-5-amino-4-imidazolecarboxamide <=> Tetrahydrofolate + 1-(5'-Phosphoribosyl)-5-formamido-4-imidazolecarboxamide (R04560, EC 2.1.2.3). Catalysed by phosphoribosylaminoimidazolecarboxamide formyltransferase / IMP cyclohydrolase: purH.
  2-Octaprenyl-6-methoxy-1,4-benzoquinone <=> 2-Octaprenyl-3-methyl-6-methoxy-1,4-benzoquinone. 2-Octaprenyl-6-methoxy-1,4-benzoquinone + S-Adenosyl-L-methionine <=> 2-Octaprenyl-3-methyl-6-methoxy-1,4-benzoquinone + S-Adenosyl-L-homocysteine (R04990). Catalysed by demethylmenaquinone methyltransferase / 2-methoxy-6-polyprenyl-1,4-benzoquinol methylase: ubiE.
  2-Octaprenyl-3-methyl-5-hydroxy-6-methoxy-1,4-benzoquinone <=> Ubiquinone-8. 2-Octaprenyl-3-methyl-5-hydroxy-6-methoxy-1,4-benzoquinone + S-Adenosyl-L-methionine <=> Ubiquinone-8 + S-Adenosyl-L-homocysteine (R05614, EC 2.1.1.64). Catalysed by 2-polyprenyl-6-hydroxyphenyl methylase / 3-demethylubiquinone-9 3-methyltransferase: ubiG.
  Diplopterol <=> Squalene. Squalene + H2O <=> Diplopterol (R07323, EC 4.2.1.129). Catalysed by squalene-hopene/tetraprenyl-beta-curcumene cyclase: shc (IC580_17990).
  UDP-glucose <=> D-Glucose 1-phosphate. UTP + D-Glucose 1-phosphate <=> Diphosphate + UDP-glucose (R00289, EC 2.7.7.9). Catalysed by UTP--glucose-1-phosphate uridylyltransferase: galU (IC580_10365).
  UDP-glucose <=> alpha,alpha'-Trehalose 6-phosphate. UDP-glucose + alpha-D-Glucose 6-phosphate <=> UDP + alpha,alpha'-Trehalose 6-phosphate (R02737, EC 2.4.1.15). Catalysed by trehalose 6-phosphate synthase: otsA (IC580_01895).
  alpha,alpha'-Trehalose 6-phosphate <=> alpha,alpha-Trehalose. alpha,alpha'-Trehalose 6-phosphate + H2O <=> alpha,alpha-Trehalose + Orthophosphate (R02778, EC 3.1.3.12). Catalysed by trehalose 6-phosphate phosphatase: otsB (IC580_01885).
  Prephytoene diphosphate <=> all-trans-Phytoene + Diphosphate (R07270, EC 2.5.1.32). Catalysed by 15-cis-phytoene synthase: hpnD.

## Other genes on the map
  plsX (IC580_09730): phosphate acyltransferase [K03621; EC 2.3.1.274]

## Modules complete in this genome
  Valine/isoleucine biosynthesis, pyruvate => valine / 2-oxobutanoate => isoleucine (M00019)
  Phenylalanine biosynthesis, chorismate => phenylpyruvate => phenylalanine (M00024)
  Histidine biosynthesis, PRPP => histidine (M00026)
  Heme biosynthesis, plants and bacteria, glutamate => heme (M00121)
  Leucine biosynthesis, 2-oxoisovalerate => 2-oxoisocaproate (M00432)
  dTDP-L-Rha biosynthesis, Glc-1P => dTDP-L-Rha (M00793)
